A KEGG organism pathway
Organism: Mycobacterium tuberculosis H37Ra (Prokaryotes > Bacteria > Actinomycetota > Mycobacterium) (part 2 of 3)
The steps and any description are KEGG's general ones. This genome's genes are matched to them by orthology.

Reaction sequence 19:
Step 4: 1-(2-Carboxyphenylamino)-1-deoxy-D-ribulose 5-phosphate <=> Indoleglycerol phosphate. 1-(2-Carboxyphenylamino)-1-deoxy-D-ribulose 5-phosphate <=> Indoleglycerol phosphate + CO2 + H2O (R03508, EC 4.1.1.48). Catalysed by indole-3-glycerol phosphate synthase: trpC (MRA_1621).
Step 5: Indoleglycerol phosphate <=> L-Tryptophan. L-Serine + Indoleglycerol phosphate <=> L-Tryptophan + D-Glyceraldehyde 3-phosphate + H2O (R02722, EC 4.2.1.20). Catalysed by tryptophan synthase alpha chain: trpA (MRA_1623); tryptophan synthase beta chain: trpB (MRA_1622).

Reaction sequence 20 (genes listed for only part of it):
Step 1: D-Glucose 1-phosphate <=> ADP-glucose. ATP + D-Glucose 1-phosphate <=> Diphosphate + ADP-glucose (R00948, EC 2.7.7.27). Catalysed by glucose-1-phosphate adenylyltransferase: glgC (MRA_1222).
Step 2: ADP-glucose <=> Amylose. Reaction R02421. No gene is listed for this step.
Step 3: Amylose <=> Starch (R02110, EC 2.4.1.18). Catalysed by 1,4-alpha-glucan branching enzyme: glgB (MRA_1334); 1,4-alpha-glucan branching enzyme: MRA_3062.
Step 4: Starch <=> Maltodextrin. Starch + n H2O <=> (n+1) Maltodextrin (R11261, EC 3.2.1.68). Catalysed by isoamylase: treX (MRA_1576).
Step 5: Maltodextrin <=> 1-alpha-D-[(1->4)-alpha-D-Glucosyl](n-1)-alpha-D-glucopyranoside (R01824, EC 5.4.99.15). Catalysed by (1->4)-alpha-D-glucan 1-alpha-D-glucosylmutase: treY (MRA_1575).
Step 6: 1-alpha-D-[(1->4)-alpha-D-Glucosyl](n-1)-alpha-D-glucopyranoside <=> alpha,alpha-Trehalose. 1-alpha-D-[(1->4)-alpha-D-Glucosyl](n-1)-alpha-D-glucopyranoside + H2O <=> alpha,alpha-Trehalose + Maltodextrin (R11256, EC 3.2.1.141). Catalysed by maltooligosyltrehalose trehalohydrolase: treZ (MRA_1574).

Reaction sequence 21:
Step 1: Chorismate <=> Prephenate (R01715, EC 5.4.99.5). Catalysed by chorismate mutase: MRA_0955, MRA_1896.
Step 2: Prephenate <=> Phenylpyruvate. Prephenate <=> Phenylpyruvate + H2O + CO2 (R01373, EC 4.2.1.51). Catalysed by prephenate dehydratase: pheA (MRA_3878).
Step 3: Phenylpyruvate <=> L-Phenylalanine. L-Phenylalanine + 2-Oxoglutarate <=> Phenylpyruvate + L-Glutamate (R00694, EC 2.6.1.9). Catalysed by histidinol-phosphate aminotransferase: hisC1, cobC, hisC2.

Further reactions:
* Obtusifoliol <=> 4alpha-Methyl-5alpha-ergosta-8,14,24(28)-trien-3beta-ol. Obtusifoliol + 3 [Reduced NADPH---hemoprotein reductase] + 3 Oxygen <=> 4alpha-Methyl-5alpha-ergosta-8,14,24(28)-trien-3beta-ol + Formate + 3 [Oxidized NADPH---hemoprotein reductase] + 4 H2O (R05731, EC 1.14.14.154). Catalysed by sterol 14alpha-demethylase: cyp51 (MRA_0773).
* Lanosterol <=> 4,4-Dimethyl-5alpha-cholesta-8,14,24-trien-3beta-ol. Lanosterol + 3 [Reduced NADPH---hemoprotein reductase] + 3 Oxygen <=> 4,4-Dimethyl-5alpha-cholesta-8,14,24-trien-3beta-ol + Formate + 3 [Oxidized NADPH---hemoprotein reductase] + 4 H2O (R05640, EC 1.14.14.154). Catalysed by sterol 14alpha-demethylase: cyp51.
* 3-Oxo-OPC8-CoA <=> OPC6-CoA. OPC6-CoA + Acetyl-CoA <=> CoA + 3-Oxo-OPC8-CoA (R07891, EC 2.3.1.16). Catalysed by acetyl-CoA acyltransferase: ltp1 (MRA_2814), fadA5 (MRA_3585), fadA6 (MRA_3595).
* 3-Oxo-OPC6-CoA <=> OPC4-CoA. OPC4-CoA + Acetyl-CoA <=> CoA + 3-Oxo-OPC6-CoA (R07895, EC 2.3.1.16). Catalysed by acetyl-CoA acyltransferase: ltp1, fadA5, fadA6.
* 3-Oxo-OPC4-CoA <=> (+)-7-Isojasmonic acid CoA. (+)-7-Isojasmonic acid CoA + Acetyl-CoA <=> CoA + 3-Oxo-OPC4-CoA (R07899, EC 2.3.1.16). Catalysed by acetyl-CoA acyltransferase: ltp1, fadA5, fadA6.
* Geranylgeranyl diphosphate <=> Prephytoene diphosphate. 2 Geranylgeranyl diphosphate <=> Diphosphate + Prephytoene diphosphate (R02065, EC 2.5.1.32). Catalysed by 15-cis-phytoene synthase: phyA (MRA_3437).
* Prephytoene diphosphate <=> 15-cis-Phytoene. Prephytoene diphosphate <=> Diphosphate + 15-cis-Phytoene (R04218, EC 2.5.1.32). Catalysed by 15-cis-phytoene synthase: phyA.
* Acetyl-CoA <=> Acetoacetyl-CoA. 2 Acetyl-CoA <=> CoA + Acetoacetyl-CoA (R00238, EC 2.3.1.16, 2.3.1.9). Catalysed by acetyl-CoA C-acetyltransferase: fadA2 (MRA_0252), fadA (MRA_0867), MRA_0921, fadA3 (MRA_1084), fadA4 (MRA_1331), MRA_1878, ltp3 (MRA_3562); acetyl-CoA acyltransferase: ltp1, fadA5, fadA6.
* Glycolate + Oxygen <=> Glyoxylate + Hydrogen peroxide (R00475, EC 1.1.3.15). Catalysed by glycolate dehydrogenase FAD-linked subunit: MRA_1265, MRA_2299.
* Glycine <=> L-Serine. 5,10-Methylenetetrahydrofolate + Glycine + H2O <=> Tetrahydrofolate + L-Serine (R00945, EC 2.1.2.1). Catalysed by glycine hydroxymethyltransferase: glyA2 (MRA_0072), glyA1 (MRA_1104).
* Glycine <=> Ammonia. Glycine + Tetrahydrofolate + NAD+ <=> 5,10-Methylenetetrahydrofolate + Ammonia + CO2 + NADH + H+ (R01221, EC 1.4.1.27). Catalysed by glycine cleavage system P protein (glycine dehydrogenase): gcvB (MRA_1843); dihydrolipoyl dehydrogenase: lpd (MRA_0468); glycine cleavage system T protein (aminomethyltransferase): gcvT (MRA_2227); glycine cleavage system H protein: gcvH (MRA_1838).
* Chorismate <=> 4-Hydroxybenzoate. 4-Hydroxybenzoate + Pyruvate <=> Chorismate (R01302, EC 4.1.3.40). Catalysed by chorismate lyase: MRA_2976.
* 2-Methoxy-6-all-trans-polyprenyl-1,4-benzoquinol <=> 5-Methoxy-2-methyl-3-(all-trans-polyprenyl)benzene-1,4-diol. S-Adenosyl-L-methionine + 2-Methoxy-6-all-trans-polyprenyl-1,4-benzoquinol <=> S-Adenosyl-L-homocysteine + 5-Methoxy-2-methyl-3-(all-trans-polyprenyl)benzene-1,4-diol (R09737, EC 2.1.1.201). Catalysed by demethylmenaquinone methyltransferase / 2-methoxy-6-polyprenyl-1,4-benzoquinol methylase: menH.
* 3,4-Dihydroxy-L-phenylalanine <=> 4,5-seco-Dopa. 3,4-Dihydroxy-L-phenylalanine + Oxygen <=> 4,5-seco-Dopa (R08836, EC 1.13.11.-). Catalysed by 4,5-DOPA dioxygenase extradiol: ptrBa (MRA_0790).
* D-Fructose 6-phosphate <=> D-Mannose 6-phosphate. D-Mannose 6-phosphate <=> D-Fructose 6-phosphate (R00772, EC 5.3.1.8). Catalysed by mannose-6-phosphate isomerase: manA (MRA_3296).
* D-Mannose 6-phosphate <=> D-Mannose 1-phosphate (R01818, EC 5.4.2.8). Catalysed by phosphomannomutase: pmmA (MRA_3298), pmmB (MRA_3349).
* D-Mannose 1-phosphate <=> GDP-mannose. GTP + D-Mannose 1-phosphate <=> Diphosphate + GDP-mannose (R00885, EC 2.7.7.13). Catalysed by mannose-1-phosphate guanylyltransferase: manB (MRA_3305).
* Anthraniloyl-CoA <=> 2-Methylquinolin-4-ol. Anthraniloyl-CoA + 2 Malonyl-CoA <=> 2-Methylquinolin-4-ol + 3 CO2 + 3 CoA (R12049, EC 2.3.1.-). Catalysed by acyl carrier protein: MRA_1352, acpM (MRA_2264).
* Indoleglycerol phosphate <=> Indole. Indoleglycerol phosphate <=> Indole + D-Glyceraldehyde 3-phosphate (R02340, EC 4.2.1.20). Catalysed by tryptophan synthase alpha chain: trpA; tryptophan synthase beta chain: trpB.
* L-Methionine <=> S-Adenosyl-L-methionine. Orthophosphate + Diphosphate + S-Adenosyl-L-methionine <=> ATP + L-Methionine + H2O (R00177, EC 2.5.1.6). Catalysed by S-adenosylmethionine synthetase: metK (MRA_1401).
* L-4-Hydroxyphenylglycine + L-Arginine + L-Serine <=> Nocardicin G. 5 ATP + 3 L-4-Hydroxyphenylglycine + L-Arginine + L-Serine + H2O <=> 5 AMP + 5 Diphosphate + Nocardicin G + L-4-Hydroxyphenylglycyl-L-arginine (R10880). Catalysed by MbtH protein: mbtH (MRA_2400).
* Fe-coproporphyrin III <=> Heme. Fe-coproporphyrin III + 2 Hydrogen peroxide <=> Heme + 2 CO2 + 4 H2O (R11522, EC 1.3.98.5). Catalysed by hydrogen peroxide-dependent heme synthase: MRA_2704.
* L-Arogenate <=> L-Phenylalanine. L-Arogenate <=> L-Phenylalanine + H2O + CO2 (R00691, EC 4.2.1.51). Catalysed by prephenate dehydratase: pheA.
* Lanosterol <=> 4,4-Dimethyl-5alpha-cholesta-8,14,24-trien-3beta-ol. Lanosterol + 6 Reduced ferredoxin + 6 H+ + 3 Oxygen <=> 4,4-Dimethyl-5alpha-cholesta-8,14,24-trien-3beta-ol + Formate + 6 Oxidized ferredoxin + 4 H2O (R12323, EC 1.14.15.36). Catalysed by sterol 14alpha-demethylase: cyp51.
* Acyl-carrier protein + Malonyl-CoA <=> Malonyl-[acyl-carrier protein]. Malonyl-CoA + Acyl-carrier protein <=> CoA + Malonyl-[acyl-carrier protein] (R01626, EC 2.3.1.39). Catalysed by [acyl-carrier-protein] S-malonyltransferase: fabD2 (MRA_0660), fabD (MRA_2263).
* Links Long-chain acyl-[acyl-carrier protein] + Malonyl-[acyl-carrier protein] and Acyl-carrier protein + Long-chain 3-oxoacyl-[acyl-carrier protein]. Long-chain acyl-[acyl-carrier protein] + Malonyl-[acyl-carrier protein] <=> Long-chain 3-oxoacyl-[acyl-carrier protein] + CO2 + Acyl-carrier protein (R13258, EC 2.3.1.293). Catalysed by meromycolic acid 3-oxoacyl-[acyl-carrier protein] synthase I: kasA (MRA_2265).
* Links Very-long-chain acyl-[acyl-carrier protein] + Malonyl-[acyl-carrier protein] and Acyl-carrier protein + Very-long-chain 3-oxoacyl-[acyl-carrier protein]. Very-long-chain acyl-[acyl-carrier protein] + Malonyl-[acyl-carrier protein] <=> Very-long-chain 3-oxoacyl-[acyl-carrier protein] + CO2 + Acyl-carrier protein (R13262, EC 2.3.1.293). Catalysed by meromycolic acid 3-oxoacyl-[acyl-carrier protein] synthase I: kasA.
* Ultra-long-chain mono-unsaturated acyl-[acyl-carrier protein] + Malonyl-[acyl-carrier protein] <=> Ultra-long-chain mono-unsaturated 3-oxo-fatty acyl-[acyl-carrier protein]. Ultra-long-chain mono-unsaturated acyl-[acyl-carrier protein] + Malonyl-[acyl-carrier protein] <=> Ultra-long-chain mono-unsaturated 3-oxo-fatty acyl-[acyl-carrier protein] + CO2 + Acyl-carrier protein (R13266, EC 2.3.1.293). Catalysed by meromycolic acid 3-oxoacyl-[acyl-carrier protein] synthase I: kasA.
* Ultra-long-chain mono-unsaturated 3-oxo-fatty acyl-[acyl-carrier protein] <=> Ultra-long-chain mono-unsaturated (3R)-3-hydroxyacyl-[acyl-carrier protein]. Ultra-long-chain mono-unsaturated (3R)-3-hydroxyacyl-[acyl-carrier protein] + NADP+ <=> Ultra-long-chain mono-unsaturated 3-oxo-fatty acyl-[acyl-carrier protein] + NADPH + H+ (R13267, EC 1.1.1.-). Catalysed by meromycolic acid 3-oxoacyl-[acyl-carrier protein] reductase: fabG1 (MRA_1493).
* Ultra-long-chain mono-unsaturated (3R)-3-hydroxyacyl-[acyl-carrier protein] <=> Ultra-long-chain mono-unsaturated trans-2-enoyl-[acyl-carrier protein]. Ultra-long-chain mono-unsaturated (3R)-3-hydroxyacyl-[acyl-carrier protein] <=> Ultra-long-chain mono-unsaturated trans-2-enoyl-[acyl-carrier protein] + H2O (R13268, EC 4.2.1.-). Catalysed by meromycolic acid (3R)-3-hydroxyacyl-[acyl-carrier protein] dehydratase HadA: MRA_0646; meromycolic acid (3R)-3-hydroxyacyl-[acyl-carrier protein] dehydratase HadB: MRA_0647.
* Ultra-long-chain mono-unsaturated trans-2-enoyl-[acyl-carrier protein] <=> Ultra-long-chain mono-unsaturated acyl-[acyl-carrier protein]. Ultra-long-chain mono-unsaturated acyl-[acyl-carrier protein] + NAD+ <=> Ultra-long-chain mono-unsaturated trans-2-enoyl-[acyl-carrier protein] + NADH + H+ (R13269, EC 1.3.1.118). Catalysed by meromycolic acid enoyl-[acyl-carrier protein] reductase: inhA (MRA_1494).
* Ultra-long-chain di-unsaturated acyl-[acyl-carrier protein] + Malonyl-[acyl-carrier protein] <=> Ultra-long-chain di-unsaturated 3-oxo-fatty acyl-[acyl-carrier protein]. Ultra-long-chain di-unsaturated acyl-[acyl-carrier protein] + Malonyl-[acyl-carrier protein] <=> Ultra-long-chain di-unsaturated 3-oxo-fatty acyl-[acyl-carrier protein] + CO2 + Acyl-carrier protein (R13270, EC 2.3.1.294). Catalysed by meromycolic acid 3-oxoacyl-[acyl-carrier protein] synthase II: kasB (MRA_2266).
* Ultra-long-chain di-unsaturated 3-oxo-fatty acyl-[acyl-carrier protein] <=> Ultra-long-chain di-unsaturated (3R)-3-hydroxyacyl-[acyl-carrier protein]. Ultra-long-chain di-unsaturated (3R)-3-hydroxyacyl-[acyl-carrier protein] + NADP+ <=> Ultra-long-chain di-unsaturated 3-oxo-fatty acyl-[acyl-carrier protein] + NADPH + H+ (R13271, EC 1.1.1.-). Catalysed by meromycolic acid 3-oxoacyl-[acyl-carrier protein] reductase: fabG1.
* Ultra-long-chain di-unsaturated (3R)-3-hydroxyacyl-[acyl-carrier protein] <=> Ultra-long-chain di-unsaturated trans-2-enoyl-[acyl-carrier protein]. Ultra-long-chain di-unsaturated (3R)-3-hydroxyacyl-[acyl-carrier protein] <=> Ultra-long-chain di-unsaturated trans-2-enoyl-[acyl-carrier protein] + H2O (R13272, EC 4.2.1.-). Catalysed by meromycolic acid (3R)-3-hydroxyacyl-[acyl-carrier protein] dehydratase HadB: MRA_0647; meromycolic acid (3R)-3-hydroxyacyl-[acyl-carrier protein] dehydratase HadC: MRA_0648; meromycolic acid (3R)-3-hydroxyacyl-[acyl-carrier protein] dehydratase HadD: MRA_0512.
* Ultra-long-chain di-unsaturated trans-2-enoyl-[acyl-carrier protein] <=> Ultra-long-chain di-unsaturated acyl-[acyl-carrier protein]. Ultra-long-chain di-unsaturated acyl-[acyl-carrier protein] + NAD+ <=> Ultra-long-chain di-unsaturated trans-2-enoyl-[acyl-carrier protein] + NADH + H+ (R13273, EC 1.3.1.118). Catalysed by meromycolic acid enoyl-[acyl-carrier protein] reductase: inhA.
* Acetyl-CoA <=> Malonyl-CoA. ATP + Acetyl-CoA + HCO3- <=> ADP + Orthophosphate + Malonyl-CoA (R00742, EC 6.4.1.2). Catalysed by acetyl-CoA carboxylase biotin carboxyl carrier protein: MRA_3260; acetyl-CoA/propionyl-CoA/long-chain acyl-CoA carboxylase, biotin carboxylase, biotin carboxyl carrier protein: accA3 (MRA_3326); acetyl-CoA/propionyl-CoA carboxylase carboxyl transferase subunit: accD6 (MRA_2267).
* Acetaldehyde <=> Acetate. Acetaldehyde + NAD+ + H2O <=> Acetate + NADH + H+ (R00710, EC 1.2.1.3). Catalysed by aldehyde dehydrogenase (NAD+): MRA_0154, MRA_0231, aldA (MRA_0777).
* Acetate <=> Acetyl-CoA. ATP + Acetate + CoA <=> AMP + Diphosphate + Acetyl-CoA (R00235, EC 6.2.1.1). Catalysed by acetyl-CoA synthetase: acs (MRA_3702).
* Propanoyl-CoA + Acetyl-CoA <=> 2-Methylacetoacetyl-CoA. Propanoyl-CoA + Acetyl-CoA <=> CoA + 2-Methylacetoacetyl-CoA (R00927, EC 2.3.1.16). Catalysed by acetyl-CoA acyltransferase: ltp1, fadA5, fadA6.
* cis-beta-D-Glucosyl-2-hydroxycinnamate <=> cis-2-Hydroxycinnamate. cis-beta-D-Glucosyl-2-hydroxycinnamate + H2O <=> cis-2-Hydroxycinnamate + D-Glucose (R04998, EC 3.2.1.21). Catalysed by beta-glucosidase: bglS (MRA_0194).
* Acetaldehyde <=> Acetate. Acetaldehyde + NADP+ + H2O <=> Acetate + NADPH + H+ (R00711, EC 1.2.1.-). Catalysed by aldehyde dehydrogenase: MRA_0464.
* Malonyl-CoA <=> Dodecanoyl-[acyl-carrier protein]. Malonyl-CoA + Acetyl-CoA <=> Dodecanoyl-[acyl-carrier protein] (R11671). Catalysed by 3-oxoacyl-[acyl-carrier protein] reductase: fabG-1 (MRA_0251), fabG-2 (MRA_1358); [acyl-carrier-protein] S-malonyltransferase: fabD2, fabD.
* Pyruvate <=> Phosphoenolpyruvate. ATP + Pyruvate <=> ADP + Phosphoenolpyruvate (R00200, EC 2.7.1.40). Catalysed by pyruvate kinase: pykA (MRA_1627).
* Pyruvate <=> Acetyl-CoA. Pyruvate + CoA + NAD+ <=> Acetyl-CoA + CO2 + NADH + H+ (R00209, EC 1.2.1.104). Catalysed by pyruvate dehydrogenase E1 component: aceE (MRA_2261); dihydrolipoyl dehydrogenase: lpd; pyruvate dehydrogenase E2 component (dihydrolipoyllysine-residue acetyltransferase): dlaT (MRA_2231).
* Pyruvate <=> Acetyl-CoA. 2 Reduced ferredoxin + Acetyl-CoA + CO2 + 2 H+ <=> 2 Oxidized ferredoxin + Pyruvate + CoA (R01196, EC 1.2.7.11). Catalysed by 2-oxoglutarate/2-oxoacid ferredoxin oxidoreductase subunit alpha: MRA_2481; 2-oxoglutarate/2-oxoacid ferredoxin oxidoreductase subunit beta: MRA_2480.
* Oxaloacetate <=> Phosphoenolpyruvate. GTP + Oxaloacetate <=> GDP + Phosphoenolpyruvate + CO2 (R00431, EC 4.1.1.32). Catalysed by phosphoenolpyruvate carboxykinase (GTP): pckA (MRA_0219).
* Oxaloacetate <=> Phosphoenolpyruvate. ITP + Oxaloacetate <=> IDP + Phosphoenolpyruvate + CO2 (R00726, EC 4.1.1.32). Catalysed by phosphoenolpyruvate carboxykinase (GTP): pckA.
* Sinapyl alcohol <=> Syringyl lignin (R03919, EC 1.11.1.21). Catalysed by catalase-peroxidase: katG (MRA_1919).
* Dopamine <=> 3,4-Dihydroxyphenylacetaldehyde. Dopamine + H2O + Oxygen <=> 3,4-Dihydroxyphenylacetaldehyde + Ammonia + Hydrogen peroxide (R04300, EC 1.4.3.4). Catalysed by monoamine oxidase: aofH (MRA_3203).
* L-Tyrosine <=> 3-(4-Hydroxyphenyl)pyruvate. L-Tyrosine + 2-Oxoglutarate <=> 3-(4-Hydroxyphenyl)pyruvate + L-Glutamate (R00734, EC 2.6.1.9). Catalysed by histidinol-phosphate aminotransferase: hisC1, cobC, hisC2.
* Coniferyl alcohol <=> Guaiacyl lignin (R02596, EC 1.11.1.21). Catalysed by catalase-peroxidase: katG.
* 4-Coumaryl alcohol <=> p-Hydroxyphenyl lignin (R04007, EC 1.11.1.21). Catalysed by catalase-peroxidase: katG.
* Isopentenyl diphosphate + Geranyl diphosphate <=> 2-cis,6-trans-Farnesyl diphosphate. Geranyl diphosphate + Isopentenyl diphosphate <=> 2-cis,6-trans-Farnesyl diphosphate + Diphosphate (R08528, EC 2.5.1.68). Catalysed by short-chain Z-isoprenyl diphosphate synthase: MRA_1096.
* 2-cis,6-trans-Farnesyl diphosphate <=> trans,octacis-Decaprenyl diphosphate. 2-cis,6-trans-Farnesyl diphosphate + 7 Isopentenyl diphosphate <=> trans,octacis-Decaprenyl diphosphate + 7 Diphosphate (R09244, EC 2.5.1.86). Catalysed by trans,polycis-decaprenyl diphosphate synthase: MRA_2385.
* Dimethylallyl diphosphate <=> tRNA containing 6-isopentenyladenosine. Dimethylallyl diphosphate + tRNA adenine <=> Diphosphate + tRNA containing 6-isopentenyladenosine (R01122, EC 2.5.1.75). Catalysed by tRNA dimethylallyltransferase: miaA (MRA_2754).
* Dimethylallyl diphosphate <=> 1-Hydroxy-2-methyl-2-butenyl 4-diphosphate. Dimethylallyl diphosphate + 2 Oxidized ferredoxin + H2O <=> 1-Hydroxy-2-methyl-2-butenyl 4-diphosphate + 2 Reduced ferredoxin + 2 H+ (R08210, EC 1.17.7.4). Catalysed by 4-hydroxy-3-methylbut-2-en-1-yl diphosphate reductase: lytB2, lytB1.
* 2,3-Dihydroxybenzoate <=> Enterochelin. 6 ATP + 3 2,3-Dihydroxybenzoate + 3 L-Serine <=> Enterochelin + 6 AMP + 6 Diphosphate (R07644, EC 6.3.2.14). Catalysed by enterobactin synthetase component D / holo-[acyl-carrier protein] synthase: MRA_2818.
* Isochorismate <=> Salicylate. Isochorismate <=> Salicylate + Pyruvate (R06602, EC 4.2.99.21). Catalysed by salicylate synthetase: mbtI (MRA_2409).
* L-Valine <=> 3-Methyl-2-oxobutanoic acid. L-Valine + Pyruvate <=> 3-Methyl-2-oxobutanoic acid + L-Alanine (R01215, EC 2.6.1.66). Catalysed by alanine-synthesizing transaminase: aspC (MRA_0346).
* 2-Oxoglutarate <=> Succinyl-CoA. 2 Reduced ferredoxin + Succinyl-CoA + CO2 + 2 H+ <=> 2 Oxidized ferredoxin + 2-Oxoglutarate + CoA (R01197, EC 1.2.7.11, 1.2.7.3). Catalysed by 2-oxoglutarate/2-oxoacid ferredoxin oxidoreductase subunit alpha: MRA_2481; 2-oxoglutarate/2-oxoacid ferredoxin oxidoreductase subunit beta: MRA_2480.
* 2-Oxoglutarate <=> Succinyl-CoA. 2-Oxoglutarate + CoA + NAD+ <=> Succinyl-CoA + CO2 + NADH + H+ (R08549, EC 1.2.1.105). Catalysed by dihydrolipoyl dehydrogenase: lpd; multifunctional 2-oxoglutarate metabolism enzyme: kgd (MRA_1256).
* L-Glutamate <=> 2-Oxoglutarate. 2 L-Glutamate + NADP+ <=> L-Glutamine + 2-Oxoglutarate + NADPH + H+ (R00114, EC 1.4.1.13). Catalysed by glutamate synthase (NADPH) large chain: gltB (MRA_3899); glutamate synthase (NADPH) small chain: gltD (MRA_3898).
* L-Glutamate <=> L-Glutamyl 5-phosphate. ATP + L-Glutamate <=> ADP + L-Glutamyl 5-phosphate (R00239, EC 2.7.2.11). Catalysed by glutamate 5-kinase: proB (MRA_2465).
* L-Glutamate <=> N-Acetyl-L-glutamate. Acetyl-CoA + L-Glutamate <=> CoA + N-Acetyl-L-glutamate (R00259, EC 2.3.1.1). Catalysed by amino-acid N-acetyltransferase: MRA_2773; glutamate N-acetyltransferase / amino-acid N-acetyltransferase: argJ (MRA_1664); N-acetylglutamate synthase: MRA_0433.
* N-Acetyl-L-glutamate <=> N-Acetyl-L-glutamate 5-phosphate. ATP + N-Acetyl-L-glutamate <=> ADP + N-Acetyl-L-glutamate 5-phosphate (R02649, EC 2.7.2.8). Catalysed by acetylglutamate kinase: argB (MRA_1665).
* Uroporphyrinogen I <=> Coproporphyrinogen I. Uroporphyrinogen I <=> Coproporphyrinogen I + 4 CO2 (R04972, EC 4.1.1.37). Catalysed by uroporphyrinogen decarboxylase: hemE.
* Coproporphyrinogen III <=> Coproporphyrin III. Coproporphyrinogen III + 3 Oxygen <=> Coproporphyrin III + 3 Hydrogen peroxide (R04178, EC 1.3.3.15). Catalysed by protoporphyrinogen/coproporphyrinogen III oxidase: hemY.
* Protoporphyrin <=> Magnesium protoporphyrin. ATP + Protoporphyrin + Magnesium cation + H2O <=> ADP + Orthophosphate + Magnesium protoporphyrin + 2 H+ (R03877, EC 6.6.1.1). Catalysed by magnesium chelatase subunit D: MRA_2873; magnesium chelatase subunit I: MRA_0965.
* Heme <=> Heme O. Heme + H2O + trans,trans-Farnesyl diphosphate <=> Heme O + Diphosphate (R07411, EC 2.5.1.141). Catalysed by heme o synthase: ctaB (MRA_1460).
* Heme O <=> Heme A. Heme O + H2O + 2 Acceptor <=> Heme A + 2 Reduced acceptor (R07412, EC 1.17.99.9). Catalysed by heme a synthase: MRA_1465.
* 3-Phospho-D-glycerate <=> 3-Phospho-D-glyceroyl phosphate. ATP + 3-Phospho-D-glycerate <=> ADP + 3-Phospho-D-glyceroyl phosphate (R01512, EC 2.7.2.3). Catalysed by phosphoglycerate kinase: pgk (MRA_1445).
* 3-Phospho-D-glycerate <=> 3-Phosphonooxypyruvate. 3-Phospho-D-glycerate + NAD+ <=> 3-Phosphonooxypyruvate + NADH + H+ (R01513, EC 1.1.1.95). Catalysed by D-3-phosphoglycerate dehydrogenase / 2-oxoglutarate reductase: serA2 (MRA_0736), serA1 (MRA_3025).
* L-Serine <=> Pyruvate. L-Serine <=> Pyruvate + Ammonia (R00220, EC 4.3.1.17, 4.3.1.19). Catalysed by L-serine dehydratase: sdaA (MRA_0071); threonine dehydratase: ilvA (MRA_1571).
* L-Serine <=> O-Phospho-L-serine. O-Phospho-L-serine + H2O <=> L-Serine + Orthophosphate (R00582, EC 3.1.3.3). Catalysed by phosphoserine phosphatase: serB2 (MRA_3074).
* O-Phospho-L-serine <=> 3-Phosphonooxypyruvate. O-Phospho-L-serine + 2-Oxoglutarate <=> 3-Phosphonooxypyruvate + L-Glutamate (R04173, EC 2.6.1.52). Catalysed by phosphoserine aminotransferase: serC (MRA_0891).
* L-Serine <=> L-Cysteine. L-Serine + Hydrogen sulfide <=> L-Cysteine + H2O (R00891, EC 4.2.1.22). Catalysed by cystathionine beta-synthase: cbs (MRA_1087).
* L-Serine <=> L-Cystathionine. L-Serine + L-Homocysteine <=> L-Cystathionine + H2O (R01290, EC 4.2.1.22). Catalysed by cystathionine beta-synthase: cbs.
* L-Cystathionine <=> L-Homocysteine. L-Cystathionine + H2O <=> L-Homocysteine + Ammonia + Pyruvate (R01286, EC 4.4.1.13). Catalysed by cysteine-S-conjugate beta-lyase: MRA_0077, MRA_2311.
* L-Homocysteine <=> L-Methionine. 5-Methyltetrahydrofolate + L-Homocysteine <=> Tetrahydrofolate + L-Methionine (R00946, EC 2.1.1.13). Catalysed by 5-methyltetrahydrofolate--homocysteine methyltransferase: metH (MRA_2139).
* 2-(2'-Methylthio)ethylmalic acid <=> 3-(2'-Methylthio)ethylmalic acid (R08620, EC 4.2.1.170). Catalysed by 3-isopropylmalate/(R)-2-methylmalate dehydratase large subunit: leuC.
* 2-Oxo-5-methylthiopentanoic acid <=> Homomethionine. 2-Oxo-5-methylthiopentanoic acid + L-Amino acid <=> Homomethionine + 2-Oxo acid (R08622, EC 2.6.1.-). Catalysed by branched-chain amino acid aminotransferase: ilvE.
* L-Homocysteine <=> L-Methionine. 5-Methyltetrahydropteroyltri-L-glutamate + L-Homocysteine <=> Tetrahydropteroyltri-L-glutamate + L-Methionine (R04405, EC 2.1.1.14). Catalysed by 5-methyltetrahydropteroyltriglutamate--homocysteine methyltransferase: metE (MRA_1142).
* L-Homocysteine <=> L-Methionine. S-Methyl-L-methionine + L-Homocysteine <=> 2 L-Methionine (R11063, EC 2.1.1.10). Catalysed by homocysteine S-methyltransferase: mmuM (MRA_2484).
* D-Glycerate <=> 2-Phospho-D-glycerate. D-Glycerate + ATP <=> 2-Phospho-D-glycerate + ADP (R08572, EC 2.7.1.165). Catalysed by glycerate 2-kinase: MRA_2221.
* 2-Phospho-D-glycerate <=> Phosphoenolpyruvate. 2-Phospho-D-glycerate <=> Phosphoenolpyruvate + H2O (R00658, EC 4.2.1.11). Catalysed by enolase 1/2/3: eno (MRA_1031).
* 2-Phospho-D-glycerate <=> 3-Phospho-D-glycerate (R01518, EC 5.4.2.11). Catalysed by 2,3-bisphosphoglycerate-dependent phosphoglycerate mutase: gpm1 (MRA_0496).
* Ammonia <=> L-Glutamine. L-Glutamine + H2O <=> L-Glutamate + Ammonia (R00256, EC 3.5.1.2, 6.3.5.5). Catalysed by carbamoyl-phosphate synthase large subunit: carB; carbamoyl-phosphate synthase small subunit: carA; phosphoribosylformylglycinamidine synthase subunit PurQ / glutaminase: purQ (MRA_0798).
* L-Proline <=> (S)-1-Pyrroline-5-carboxylate. L-Proline + NAD+ <=> (S)-1-Pyrroline-5-carboxylate + NADH + H+ (R01248, EC 1.5.1.2). Catalysed by pyrroline-5-carboxylate reductase: proC (MRA_0507).
* L-Proline <=> (S)-1-Pyrroline-5-carboxylate. L-Proline + NADP+ <=> (S)-1-Pyrroline-5-carboxylate + NADPH + H+ (R01251, EC 1.5.1.2). Catalysed by pyrroline-5-carboxylate reductase: proC.
* L-Proline <=> (S)-1-Pyrroline-5-carboxylate. L-Proline + Quinone <=> (S)-1-Pyrroline-5-carboxylate + Hydroquinone (R01253, EC 1.5.5.2). Catalysed by proline dehydrogenase: MRA_1198.
* ATP + Glycerol <=> ADP + sn-Glycerol 3-phosphate (R00847, EC 2.7.1.30). Catalysed by glycerol kinase: glpK (MRA_3731).
* Links sn-Glycerol 3-phosphate and Glycerol. sn-Glycerol 3-phosphate + H2O <=> Glycerol + Orthophosphate (R00841, EC 3.1.3.21). Catalysed by glycerol-1-phosphatase: MRA_1702.
* Links 1-Acylglycerol and Glycerol. 1-Acylglycerol + H2O <=> Glycerol + Fatty acid (R01351, EC 3.1.1.23). Catalysed by acylglycerol lipase: MRA_0191.
* Links D-Glyceraldehyde and D-Glycerate. D-Glyceraldehyde + NAD+ + H2O <=> D-Glycerate + NADH + H+ (R01752, EC 1.2.1.3). Catalysed by aldehyde dehydrogenase (NAD+): MRA_0154, MRA_0231, aldA.
* Links Triacylglycerol and 1,2-Diacyl-sn-glycerol. Triacylglycerol + H2O <=> 1,2-Diacyl-sn-glycerol + Fatty acid (R02250, EC 3.1.1.3). Catalysed by triacylglycerol lipase: MRA_3129.
* Phosphatidate <=> CDP-diacylglycerol. CDP-diacylglycerol + H2O <=> CMP + Phosphatidate (R01797, EC 3.6.1.26). Catalysed by CDP-diacylglycerol pyrophosphatase: cdh (MRA_2306).
* CDP-diacylglycerol <=> Phosphatidylserine. CDP-diacylglycerol + L-Serine <=> CMP + Phosphatidylserine (R01800, EC 2.7.8.8). Catalysed by CDP-diacylglycerol---serine O-phosphatidyltransferase: pssA (MRA_0441).
* Phosphatidylserine <=> Phosphatidylethanolamine. Phosphatidylserine <=> Phosphatidylethanolamine + CO2 (R02055, EC 4.1.1.65). Catalysed by phosphatidylserine decarboxylase: psd (MRA_0442).
* Phosphatidate <=> CDP-diacylglycerol. CTP + Phosphatidate <=> Diphosphate + CDP-diacylglycerol (R01799, EC 2.7.7.41). Catalysed by phosphatidate cytidylyltransferase: cdsA (MRA_2906).
* Phosphatidate <=> 1-Acyl-sn-glycerol 3-phosphate. Phosphatidate + CoA <=> 1-Acyl-sn-glycerol 3-phosphate + Acyl-CoA (R02241, EC 2.3.1.51). Catalysed by 1-acyl-sn-glycerol-3-phosphate acyltransferase: MRA_2197.
* Phosphatidylcholine <=> 1,2-Diacyl-sn-glycerol. Phosphatidylcholine + H2O <=> 1,2-Diacyl-sn-glycerol + Choline phosphate (R01312, EC 3.1.4.3). Catalysed by phospholipase C: plcD (MRA_1766), plcC (MRA_2369), plcB (MRA_2370), plcA (MRA_2371).
* 1,2-Diacyl-sn-glycerol <=> Phosphatidate. ATP + 1,2-Diacyl-sn-glycerol <=> ADP + Phosphatidate (R02240, EC 2.7.1.107). Catalysed by diacylglycerol kinase (ATP): MRA_2272.
* Links Triacylglycerol and 1,2-Diacyl-sn-glycerol. Triacylglycerol + CoA <=> 1,2-Diacyl-sn-glycerol + Acyl-CoA (R02251, EC 2.3.1.20). Catalysed by wax synthase / diacylglycerol O-acyltransferase: MRA_0229, MRA_0903, MRA_1434, MRA_1774, MRA_2303, MRA_2509, MRA_3119, MRA_3120, MRA_3162, MRA_3275, MRA_3411, MRA_3520, MRA_3772, MRA_3778; diacylglycerol O-acyltransferase / trehalose O-mycolyltransferase / mycolyltransferase Ag85: fbpC (MRA_0136), fbpB (MRA_1897), fbpA (MRA_3844).
* Phosphatidylethanolamine <=> 1,2-Diacyl-sn-glycerol. Phosphatidylethanolamine + H2O <=> 1,2-Diacyl-sn-glycerol + Ethanolamine phosphate (R02052, EC 3.1.4.3). Catalysed by phospholipase C: plcD, plcC, plcB, plcA.
* ADP <=> ATP. ATP + NDP <=> ADP + Nucleoside triphosphate (R00331, EC 2.7.4.6). Catalysed by nucleoside-diphosphate kinase: ndkA (MRA_2471).
* L-Ornithine <=> L-Glutamate 5-semialdehyde. L-Ornithine + 2-Oxoglutarate <=> L-Glutamate 5-semialdehyde + L-Glutamate (R00667, EC 2.6.1.13). Catalysed by ornithine--oxo-acid transaminase: rocD1 (MRA_2342).
* L-Glutamate 5-semialdehyde <=> L-Glutamyl 5-phosphate. L-Glutamate 5-semialdehyde + Orthophosphate + NADP+ <=> L-Glutamyl 5-phosphate + NADPH + H+ (R03313, EC 1.2.1.41). Catalysed by glutamate-5-semialdehyde dehydrogenase: proA (MRA_2453).
* N-Acetyl-L-glutamate 5-semialdehyde <=> N-Acetyl-L-glutamate 5-phosphate. N-Acetyl-L-glutamate 5-semialdehyde + Orthophosphate + NADP+ <=> N-Acetyl-L-glutamate 5-phosphate + NADPH + H+ (R03443, EC 1.2.1.38). Catalysed by N-acetyl-gamma-glutamyl-phosphate reductase: argC (MRA_1663).
* S-Adenosylmethioninamine + Putrescine <=> Spermidine. S-Adenosylmethioninamine + Putrescine <=> 5'-Methylthioadenosine + Spermidine (R01920, EC 2.5.1.16). Catalysed by spermidine synthase: speE (MRA_2629).
* sn-Glycerol 3-phosphate <=> Glycerone phosphate. sn-Glycerol 3-phosphate + NAD+ <=> Glycerone phosphate + NADH + H+ (R00842, EC 1.1.1.94). Catalysed by glycerol-3-phosphate dehydrogenase (NAD(P)+): gpsA1 (MRA_0571), gpsA2 (MRA_3011).
* sn-Glycerol 3-phosphate <=> Glycerone phosphate. sn-Glycerol 3-phosphate + NADP+ <=> Glycerone phosphate + NADPH + H+ (R00844, EC 1.1.1.94). Catalysed by glycerol-3-phosphate dehydrogenase (NAD(P)+): gpsA1, gpsA2.

The pathway described above: Biosynthesis of secondary metabolites - Mycobacterium tuberculosis H37Ra
KEGG pathway mra01110
